One subsystem of Model Exported from COBRA Toolbox (emilpaulitz/PCM), a genome-scale metabolic model of an organism or community that the file does not name: 7 reactions and 107 genes (part 18 of 19).

(continued) and AtCg00690 and AtCg00700) or (ATTaz_0_CG10310 and ATTaz_0_CG10360 and ATTaz_0_CG10710 and ATTaz_0_CG10850 and ATTaz_0_CG11200 and ATTaz_0_1G15460 and ATTaz_0_1G42060 and ATTaz_0_1G59500 and ATTaz_0_1G70150 and ATTaz_0_2G13910 and ATTaz_0_2G29660 and ATTaz_0_3G30370 and ATTaz_0_3G46400 and ATTaz_0_4G14310 and AtCg00070 and AtCg00080 and AtCg00220 and AtCg00300 and AtCg00550 and AtCg00560 and AtCg00570 and AtCg00580 and AtCg00690 and AtCg00700) or (ATTaz_0_CG10310 and ATTaz_0_CG10360 and ATTaz_0_CG10700 and ATTaz_0_CG10860 and ATTaz_0_CG11200 and ATTaz_0_1G15460 and ATTaz_0_1G42060 and ATTaz_0_1G59500 and ATTaz_0_1G70150 and ATTaz_0_2G13910 and ATTaz_0_2G29660 and ATTaz_0_3G30370 and ATTaz_0_3G46400 and ATTaz_0_4G14310 and AtCg00070 and AtCg00080 and AtCg00220 and AtCg00300 and AtCg00550 and AtCg00560 and AtCg00570 and AtCg00580 and AtCg00690 and AtCg00700) or (ATTaz_0_CG10310 and ATTaz_0_CG10360 and ATTaz_0_CG10570 and ATTaz_0_CG10990 and ATTaz_0_CG11200 and ATTaz_0_1G15460 and ATTaz_0_1G42060 and ATTaz_0_1G59500 and ATTaz_0_1G70150 and ATTaz_0_2G13910 and ATTaz_0_2G29660 and ATTaz_0_3G30370 and ATTaz_0_3G46400 and ATTaz_0_4G14310 and AtCg00070 and AtCg00080 and AtCg00220 and AtCg00300 and AtCg00550 and AtCg00560 and AtCg00570 and AtCg00580 and AtCg00690 and AtCg00700) or (ATTaz_0_CG10310 and ATTaz_0_CG10360 and ATTaz_0_CG10560 and ATTaz_0_CG11000 and ATTaz_0_CG11200 and ATTaz_0_1G15460 and ATTaz_0_1G42060 and ATTaz_0_1G59500 and ATTaz_0_1G70150 and ATTaz_0_2G13910 and ATTaz_0_2G29660 and ATTaz_0_3G30370 and ATTaz_0_3G46400 and ATTaz_0_4G14310 and AtCg00070 and AtCg00080 and AtCg00220 and AtCg00300 and AtCg00550 and AtCg00560 and AtCg00570 and AtCg00580 and AtCg00690 and AtCg00700) or (ATTaz_0_CG10250 and ATTaz_0_CG10360 and ATTaz_0_CG10710 and ATTaz_0_CG10850 and ATTaz_0_CG11200 and ATTaz_0_1G15460 and ATTaz_0_1G42060 and ATTaz_0_1G59500 and ATTaz_0_1G70150 and ATTaz_0_2G13910 and ATTaz_0_2G29660 and ATTaz_0_3G30370 and ATTaz_0_3G46400 and ATTaz_0_4G14310 and AtCg00070 and AtCg00080 and AtCg00220 and AtCg00300 and AtCg00550 and AtCg00560 and AtCg00570 and AtCg00580 and AtCg00690 and AtCg00700) or (ATTaz_0_CG10250 and ATTaz_0_CG10360 and ATTaz_0_CG10700 and ATTaz_0_CG10860 and ATTaz_0_CG11200 and ATTaz_0_1G15460 and ATTaz_0_1G42060 and ATTaz_0_1G59500 and ATTaz_0_1G70150 and ATTaz_0_2G13910 and ATTaz_0_2G29660 and ATTaz_0_3G30370 and ATTaz_0_3G46400 and ATTaz_0_4G14310 and AtCg00070 and AtCg00080 and AtCg00220 and AtCg00300 and AtCg00550 and AtCg00560 and AtCg00570 and AtCg00580 and AtCg00690 and AtCg00700) or (ATTaz_0_CG10250 and ATTaz_0_CG10360 and ATTaz_0_CG10570 and ATTaz_0_CG10990 and ATTaz_0_CG11200 and ATTaz_0_1G15460 and ATTaz_0_1G42060 and ATTaz_0_1G59500 and ATTaz_0_1G70150 and ATTaz_0_2G13910 and ATTaz_0_2G29660 and ATTaz_0_3G30370 and ATTaz_0_3G46400 and ATTaz_0_4G14310 and AtCg00070 and AtCg00080 and AtCg00220 and AtCg00300 and AtCg00550 and AtCg00560 and AtCg00570 and AtCg00580 and AtCg00690 and AtCg00700) or (ATTaz_0_CG10250 and ATTaz_0_CG10360 and ATTaz_0_CG10560 and ATTaz_0_CG11000 and ATTaz_0_CG11200 and ATTaz_0_1G15460 and ATTaz_0_1G42060 and ATTaz_0_1G59500 and ATTaz_0_1G70150 and ATTaz_0_2G13910 and ATTaz_0_2G29660 and ATTaz_0_3G30370 and ATTaz_0_3G46400 and ATTaz_0_4G14310 and AtCg00070 and AtCg00080 and AtCg00220 and AtCg00300 and AtCg00550 and AtCg00560 and AtCg00570 and AtCg00580 and AtCg00690 and AtCg00700) or (ATTaz_0_CG10310 and ATTaz_0_CG10360 and ATTaz_0_CG10570 and ATTaz_0_CG10850 and ATTaz_0_CG11200 and ATTaz_0_1G15460 and ATTaz_0_1G42060 and ATTaz_0_1G59500 and ATTaz_0_1G70150 and ATTaz_0_2G13910 and ATTaz_0_2G29660 and ATTaz_0_3G30370 and ATTaz_0_3G46400 and ATTaz_0_4G14310 and AtCg00070 and AtCg00080 and AtCg00220 and AtCg00300 and AtCg00550 and AtCg00560 and AtCg00570 and AtCg00580 and AtCg00690 and AtCg00700) or (ATTaz_0_CG10310 and ATTaz_0_CG10360 and ATTaz_0_CG10560 and ATTaz_0_CG10860 and ATTaz_0_CG11200 and ATTaz_0_1G15460 and ATTaz_0_1G42060 and ATTaz_0_1G59500 and ATTaz_0_1G70150 and ATTaz_0_2G13910 and ATTaz_0_2G29660 and ATTaz_0_3G30370 and ATTaz_0_3G46400 and ATTaz_0_4G14310 and AtCg00070 and AtCg00080 and AtCg00220 and AtCg00300 and AtCg00550 and AtCg00560 and AtCg00570 and AtCg00580 and AtCg00690 and AtCg00700) or (ATTaz_0_CG10310 and ATTaz_0_CG10360 and ATTaz_0_CG10700 and ATTaz_0_CG10710 and ATTaz_0_CG11200 and ATTaz_0_1G15460 and ATTaz_0_1G42060 and ATTaz_0_1G59500 and ATTaz_0_1G70150 and ATTaz_0_2G13910 and ATTaz_0_2G29660 and ATTaz_0_3G30370 and ATTaz_0_3G46400 and ATTaz_0_4G14310 and AtCg00070 and AtCg00080 and AtCg00220 and AtCg00300 and AtCg00550 and AtCg00560 and AtCg00570 and AtCg00580 and AtCg00690 and AtCg00700) or (ATTaz_0_CG10250 and ATTaz_0_CG10360 and ATTaz_0_CG10570 and ATTaz_0_CG10850 and ATTaz_0_CG11200 and ATTaz_0_1G15460 and ATTaz_0_1G42060 and ATTaz_0_1G59500 and ATTaz_0_1G70150 and ATTaz_0_2G13910 and ATTaz_0_2G29660 and ATTaz_0_3G30370 and ATTaz_0_3G46400 and ATTaz_0_4G14310 and AtCg00070 and AtCg00080 and AtCg00220 and AtCg00300 and AtCg00550 and AtCg00560 and AtCg00570 and AtCg00580 and AtCg00690 and AtCg00700) or (ATTaz_0_CG10250 and ATTaz_0_CG10360 and ATTaz_0_CG10560 and ATTaz_0_CG10860 and ATTaz_0_CG11200 and ATTaz_0_1G15460 and ATTaz_0_1G42060 and ATTaz_0_1G59500 and ATTaz_0_1G70150 and ATTaz_0_2G13910 and ATTaz_0_2G29660 and ATTaz_0_3G30370 and ATTaz_0_3G46400 and ATTaz_0_4G14310 and AtCg00070 and AtCg00080 and AtCg00220 and AtCg00300 and AtCg00550 and AtCg00560 and AtCg00570 and AtCg00580 and AtCg00690 and AtCg00700) or (ATTaz_0_CG10250 and ATTaz_0_CG10360 and ATTaz_0_CG10700 and ATTaz_0_CG10710 and ATTaz_0_CG11200 and ATTaz_0_1G15460 and ATTaz_0_1G42060 and ATTaz_0_1G59500 and ATTaz_0_1G70150 and ATTaz_0_2G13910 and ATTaz_0_2G29660 and ATTaz_0_3G30370 and ATTaz_0_3G46400 and ATTaz_0_4G14310 and AtCg00070 and AtCg00080 and AtCg00220 and AtCg00300 and AtCg00550 and AtCg00560 and AtCg00570 and AtCg00580 and AtCg00690 and AtCg00700) or (ATTaz_0_CG10310 and ATTaz_0_CG10360 and ATTaz_0_CG10570 and ATTaz_0_CG10700 and ATTaz_0_CG11200 and ATTaz_0_1G15460 and ATTaz_0_1G42060 and ATTaz_0_1G59500 and ATTaz_0_1G70150 and ATTaz_0_2G13910 and ATTaz_0_2G29660 and ATTaz_0_3G30370 and ATTaz_0_3G46400 and ATTaz_0_4G14310 and AtCg00070 and AtCg00080 and AtCg00220 and AtCg00300 and AtCg00550 and AtCg00560 and AtCg00570 and AtCg00580 and AtCg00690 and AtCg00700) or (ATTaz_0_CG10310 and ATTaz_0_CG10360 and ATTaz_0_CG10560 and ATTaz_0_CG10710 and ATTaz_0_CG11200 and ATTaz_0_1G15460 and ATTaz_0_1G42060 and ATTaz_0_1G59500 and ATTaz_0_1G70150 and ATTaz_0_2G13910 and ATTaz_0_2G29660 and ATTaz_0_3G30370 and ATTaz_0_3G46400 and ATTaz_0_4G14310 and AtCg00070 and AtCg00080 and AtCg00220 and AtCg00300 and AtCg00550 and AtCg00560 and AtCg00570 and AtCg00580 and AtCg00690 and AtCg00700) or (ATTaz_0_CG10250 and ATTaz_0_CG10360 and ATTaz_0_CG10570 and ATTaz_0_CG10700 and ATTaz_0_CG11200 and ATTaz_0_1G15460 and ATTaz_0_1G42060 and ATTaz_0_1G59500 and ATTaz_0_1G70150 and ATTaz_0_2G13910 and ATTaz_0_2G29660 and ATTaz_0_3G30370 and ATTaz_0_3G46400 and ATTaz_0_4G14310 and AtCg00070 and AtCg00080 and AtCg00220 and AtCg00300 and AtCg00550 and AtCg00560 and AtCg00570 and AtCg00580 and AtCg00690 and AtCg00700) or (ATTaz_0_CG10250 and ATTaz_0_CG10360 and ATTaz_0_CG10560 and ATTaz_0_CG10710 and ATTaz_0_CG11200 and ATTaz_0_1G15460 and ATTaz_0_1G42060 and ATTaz_0_1G59500 and ATTaz_0_1G70150 and ATTaz_0_2G13910 and ATTaz_0_2G29660 and ATTaz_0_3G30370 and ATTaz_0_3G46400 and ATTaz_0_4G14310 and AtCg00070 and AtCg00080 and AtCg00220 and AtCg00300 and AtCg00550 and AtCg00560 and AtCg00570 and AtCg00580 and AtCg00690 and AtCg00700) or (ATTaz_0_CG10310 and ATTaz_0_CG10360 and ATTaz_0_CG10560 and ATTaz_0_CG10570 and ATTaz_0_CG11200 and ATTaz_0_1G15460 and ATTaz_0_1G42060 and ATTaz_0_1G59500 and ATTaz_0_1G70150 and ATTaz_0_2G13910 and ATTaz_0_2G29660 and ATTaz_0_3G30370 and ATTaz_0_3G46400 and ATTaz_0_4G14310 and AtCg00070 and AtCg00080 and AtCg00220 and AtCg00300 and AtCg00550 and AtCg00560 and AtCg00570 and AtCg00580 and AtCg00690 and AtCg00700) or (ATTaz_0_CG10250 and ATTaz_0_CG10360 and ATTaz_0_CG10560 and ATTaz_0_CG10570 and ATTaz_0_CG11200 and ATTaz_0_1G15460 and ATTaz_0_1G42060 and ATTaz_0_1G59500 and ATTaz_0_1G70150 and ATTaz_0_2G13910 and ATTaz_0_2G29660 and ATTaz_0_3G30370 and ATTaz_0_3G46400 and ATTaz_0_4G14310 and AtCg00070 and AtCg00080 and AtCg00220 and AtCg00300 and AtCg00550 and AtCg00560 and AtCg00570 and AtCg00580 and AtCg00690 and AtCg00700) or (ATTaz_0_CG10190 and ATTaz_0_CG10310 and ATTaz_0_CG10360 and ATTaz_0_CG10990 and ATTaz_0_CG11080 and ATTaz_0_1G15460 and ATTaz_0_1G42060 and ATTaz_0_1G59500 and ATTaz_0_1G70150 and ATTaz_0_2G13910 and ATTaz_0_2G29660 and ATTaz_0_3G30370 and ATTaz_0_3G46400 and ATTaz_0_4G14310 and AtCg00070 and AtCg00080 and AtCg00220 and AtCg00300 and AtCg00550 and AtCg00560 and AtCg00570 and AtCg00580 and AtCg00690 and AtCg00700) or (ATTaz_0_CG10190 and ATTaz_0_CG10250 and ATTaz_0_CG10360 and ATTaz_0_CG10990 and ATTaz_0_CG11080 and ATTaz_0_1G15460 and ATTaz_0_1G42060 and ATTaz_0_1G59500 and ATTaz_0_1G70150 and ATTaz_0_2G13910 and ATTaz_0_2G29660 and ATTaz_0_3G30370 and ATTaz_0_3G46400 and ATTaz_0_4G14310 and AtCg00070 and AtCg00080 and AtCg00220 and AtCg00300 and AtCg00550 and AtCg00560 and AtCg00570 and AtCg00580 and AtCg00690 and AtCg00700) or (ATTaz_0_CG10190 and ATTaz_0_CG10310 and ATTaz_0_CG10360 and ATTaz_0_CG10990 and ATTaz_0_CG11000 and ATTaz_0_1G15460 and ATTaz_0_1G42060 and ATTaz_0_1G59500 and ATTaz_0_1G70150 and ATTaz_0_2G13910 and ATTaz_0_2G29660 and ATTaz_0_3G30370 and ATTaz_0_3G46400 and ATTaz_0_4G14310 and AtCg00070 and AtCg00080 and AtCg00220 and AtCg00300 and AtCg00550 and AtCg00560 and AtCg00570 and AtCg00580 and AtCg00690 and AtCg00700) or (ATTaz_0_CG10110 and ATTaz_0_CG10310 and ATTaz_0_CG10360 and ATTaz_0_CG10990 and ATTaz_0_CG11080 and ATTaz_0_1G15460 and ATTaz_0_1G42060 and ATTaz_0_1G59500 and ATTaz_0_1G70150 and ATTaz_0_2G13910 and ATTaz_0_2G29660 and ATTaz_0_3G30370 and ATTaz_0_3G46400 and ATTaz_0_4G14310 and AtCg00070 and AtCg00080 and AtCg00220 and AtCg00300 and AtCg00550 and AtCg00560 and AtCg00570 and AtCg00580 and AtCg00690 and AtCg00700) or (ATTaz_0_CG10190 and ATTaz_0_CG10310 and ATTaz_0_CG10360 and ATTaz_0_CG10850 and ATTaz_0_CG11080 and ATTaz_0_1G15460 and ATTaz_0_1G42060 and ATTaz_0_1G59500 and ATTaz_0_1G70150 and ATTaz_0_2G13910 and ATTaz_0_2G29660 and ATTaz_0_3G30370 and ATTaz_0_3G46400 and ATTaz_0_4G14310 and AtCg00070 and AtCg00080 and AtCg00220 and AtCg00300 and AtCg00550 and AtCg00560 and AtCg00570 and AtCg00580 and AtCg00690 and AtCg00700) or (ATTaz_0_CG10190 and ATTaz_0_CG10250 and ATTaz_0_CG10360 and ATTaz_0_CG10990 and ATTaz_0_CG11000 and ATTaz_0_1G15460 and ATTaz_0_1G42060 and ATTaz_0_1G59500 and ATTaz_0_1G70150 and ATTaz_0_2G13910 and ATTaz_0_2G29660 and ATTaz_0_3G30370 and ATTaz_0_3G46400 and ATTaz_0_4G14310 and AtCg00070 and AtCg00080 and AtCg00220 and AtCg00300 and AtCg00550 and AtCg00560 and AtCg00570 and AtCg00580 and AtCg00690 and AtCg00700) or (ATTaz_0_CG10110 and ATTaz_0_CG10250 and ATTaz_0_CG10360 and ATTaz_0_CG10990 and ATTaz_0_CG11080 and ATTaz_0_1G15460 and ATTaz_0_1G42060 and ATTaz_0_1G59500 and ATTaz_0_1G70150 and ATTaz_0_2G13910 and ATTaz_0_2G29660 and ATTaz_0_3G30370 and ATTaz_0_3G46400 and ATTaz_0_4G14310 and AtCg00070 and AtCg00080 and AtCg00220 and AtCg00300 and AtCg00550 and AtCg00560 and AtCg00570 and AtCg00580 and AtCg00690 and AtCg00700) or (ATTaz_0_CG10050 and ATTaz_0_CG10310 and ATTaz_0_CG10360 and ATTaz_0_CG10990 and ATTaz_0_CG11080 and ATTaz_0_1G15460 and ATTaz_0_1G42060 and ATTaz_0_1G59500 and ATTaz_0_1G70150 and ATTaz_0_2G13910 and ATTaz_0_2G29660 and ATTaz_0_3G30370 and ATTaz_0_3G46400 and ATTaz_0_4G14310 and AtCg00070 and AtCg00080 and AtCg00220 and AtCg00300 and AtCg00550 and AtCg00560 and AtCg00570 and AtCg00580 and AtCg00690 and AtCg00700) or (ATTaz_0_CG10110 and ATTaz_0_CG10310 and ATTaz_0_CG10360 and ATTaz_0_CG10990 and ATTaz_0_CG11000 and ATTaz_0_1G15460 and ATTaz_0_1G42060 and ATTaz_0_1G59500 and ATTaz_0_1G70150 and ATTaz_0_2G13910 and ATTaz_0_2G29660 and ATTaz_0_3G30370 and ATTaz_0_3G46400 and ATTaz_0_4G14310 and AtCg00070 and AtCg00080 and AtCg00220 and AtCg00300 and AtCg00550 and AtCg00560 and AtCg00570 and AtCg00580 and AtCg00690 and AtCg00700) or (ATTaz_0_CG10190 and ATTaz_0_CG10250 and ATTaz_0_CG10360 and ATTaz_0_CG10850 and ATTaz_0_CG11080 and ATTaz_0_1G15460 and ATTaz_0_1G42060 and ATTaz_0_1G59500 and ATTaz_0_1G70150 and ATTaz_0_2G13910 and ATTaz_0_2G29660 and ATTaz_0_3G30370 and ATTaz_0_3G46400 and ATTaz_0_4G14310 and AtCg00070 and AtCg00080 and AtCg00220 and AtCg00300 and AtCg00550 and AtCg00560 and AtCg00570 and AtCg00580 and AtCg00690 and AtCg00700) or (ATTaz_0_CG10050 and ATTaz_0_CG10250 and ATTaz_0_CG10360 and ATTaz_0_CG10990 and ATTaz_0_CG11080 and ATTaz_0_1G15460 and ATTaz_0_1G42060 and ATTaz_0_1G59500 and ATTaz_0_1G70150 and ATTaz_0_2G13910 and ATTaz_0_2G29660 and ATTaz_0_3G30370 and ATTaz_0_3G46400 and ATTaz_0_4G14310 and AtCg00070 and AtCg00080 and AtCg00220 and AtCg00300 and AtCg00550 and AtCg00560 and AtCg00570 and AtCg00580 and AtCg00690 and AtCg00700) or (ATTaz_0_CG10190 and ATTaz_0_CG10310 and ATTaz_0_CG10360 and ATTaz_0_CG10860 and ATTaz_0_CG10990 and ATTaz_0_1G15460 and ATTaz_0_1G42060 and ATTaz_0_1G59500 and ATTaz_0_1G70150 and ATTaz_0_2G13910 and ATTaz_0_2G29660 and ATTaz_0_3G30370 and ATTaz_0_3G46400 and ATTaz_0_4G14310 and AtCg00070 and AtCg00080 and AtCg00220 and AtCg00300 and AtCg00550 and AtCg00560 and AtCg00570 and AtCg00580 and AtCg00690 and AtCg00700) or (ATTaz_0_CG10190 and ATTaz_0_CG10310 and ATTaz_0_CG10360 and ATTaz_0_CG10850 and ATTaz_0_CG11000 and ATTaz_0_1G15460 and ATTaz_0_1G42060 and ATTaz_0_1G59500 and ATTaz_0_1G70150 and ATTaz_0_2G13910 and ATTaz_0_2G29660 and ATTaz_0_3G30370 and ATTaz_0_3G46400 and ATTaz_0_4G14310 and AtCg00070 and AtCg00080 and AtCg00220 and AtCg00300 and AtCg00550 and AtCg00560 and AtCg00570 and AtCg00580 and AtCg00690 and AtCg00700) or (ATTaz_0_CG10110 and ATTaz_0_CG10310 and ATTaz_0_CG10360 and ATTaz_0_CG10850 and ATTaz_0_CG11080 and ATTaz_0_1G15460 and ATTaz_0_1G42060 and ATTaz_0_1G59500 and ATTaz_0_1G70150 and ATTaz_0_2G13910 and ATTaz_0_2G29660 and ATTaz_0_3G30370 and ATTaz_0_3G46400 and ATTaz_0_4G14310 and AtCg00070 and AtCg00080 and AtCg00220 and AtCg00300 and AtCg00550 and AtCg00560 and AtCg00570 and AtCg00580 and AtCg00690 and AtCg00700) or (ATTaz_0_CG10110 and ATTaz_0_CG10250 and ATTaz_0_CG10360 and ATTaz_0_CG10990 and ATTaz_0_CG11000 and ATTaz_0_1G15460 and ATTaz_0_1G42060 and ATTaz_0_1G59500 and ATTaz_0_1G70150 and ATTaz_0_2G13910 and ATTaz_0_2G29660 and ATTaz_0_3G30370 and ATTaz_0_3G46400 and ATTaz_0_4G14310 and AtCg00070 and AtCg00080 and AtCg00220 and AtCg00300 and AtCg00550 and AtCg00560 and AtCg00570 and AtCg00580 and AtCg00690 and AtCg00700) or (ATTaz_0_CG10050 and ATTaz_0_CG10310 and ATTaz_0_CG10360 and ATTaz_0_CG10990 and ATTaz_0_CG11000 and ATTaz_0_1G15460 and ATTaz_0_1G42060 and ATTaz_0_1G59500 and ATTaz_0_1G70150 and ATTaz_0_2G13910 and ATTaz_0_2G29660 and ATTaz_0_3G30370 and ATTaz_0_3G46400 and ATTaz_0_4G14310 and AtCg00070 and AtCg00080 and AtCg00220 and AtCg00300 and AtCg00550 and AtCg00560 and AtCg00570 and AtCg00580 and AtCg00690 and AtCg00700) or (ATTaz_0_CG10190 and ATTaz_0_CG10250 and ATTaz_0_CG10360 and ATTaz_0_CG10860 and ATTaz_0_CG10990 and ATTaz_0_1G15460 and ATTaz_0_1G42060 and ATTaz_0_1G59500 and ATTaz_0_1G70150 and ATTaz_0_2G13910 and ATTaz_0_2G29660 and ATTaz_0_3G30370 and ATTaz_0_3G46400 and ATTaz_0_4G14310 and AtCg00070 and AtCg00080 and AtCg00220 and AtCg00300 and AtCg00550 and AtCg00560 and AtCg00570 and AtCg00580 and AtCg00690 and AtCg00700) or (ATTaz_0_CG10190 and ATTaz_0_CG10250 and ATTaz_0_CG10360 and ATTaz_0_CG10850 and ATTaz_0_CG11000 and ATTaz_0_1G15460 and ATTaz_0_1G42060 and ATTaz_0_1G59500 and ATTaz_0_1G70150 and ATTaz_0_2G13910 and ATTaz_0_2G29660 and ATTaz_0_3G30370 and ATTaz_0_3G46400 and ATTaz_0_4G14310 and AtCg00070 and AtCg00080 and AtCg00220 and AtCg00300 and AtCg00550 and AtCg00560 and AtCg00570 and AtCg00580 and AtCg00690 and AtCg00700) or (ATTaz_0_CG10110 and ATTaz_0_CG10250 and ATTaz_0_CG10360 and ATTaz_0_CG10850 and ATTaz_0_CG11080 and ATTaz_0_1G15460 and ATTaz_0_1G42060 and ATTaz_0_1G59500 and ATTaz_0_1G70150 and ATTaz_0_2G13910 and ATTaz_0_2G29660 and ATTaz_0_3G30370 and ATTaz_0_3G46400 and ATTaz_0_4G14310 and AtCg00070 and AtCg00080 and AtCg00220 and AtCg00300 and AtCg00550 and AtCg00560 and AtCg00570 and AtCg00580 and AtCg00690 and AtCg00700) or (ATTaz_0_CG10050 and ATTaz_0_CG10310 and ATTaz_0_CG10360 and ATTaz_0_CG10850 and ATTaz_0_CG11080 and ATTaz_0_1G15460 and ATTaz_0_1G42060 and ATTaz_0_1G59500 and ATTaz_0_1G70150 and ATTaz_0_2G13910 and ATTaz_0_2G29660 and ATTaz_0_3G30370 and ATTaz_0_3G46400 and ATTaz_0_4G14310 and AtCg00070 and AtCg00080 and AtCg00220 and AtCg00300 and AtCg00550 and AtCg00560 and AtCg00570 and AtCg00580 and AtCg00690 and AtCg00700) or (ATTaz_0_CG10050 and ATTaz_0_CG10250 and ATTaz_0_CG10360 and ATTaz_0_CG10990 and ATTaz_0_CG11000 and ATTaz_0_1G15460 and ATTaz_0_1G42060 and ATTaz_0_1G59500 and ATTaz_0_1G70150 and ATTaz_0_2G13910 and ATTaz_0_2G29660 and ATTaz_0_3G30370 and ATTaz_0_3G46400 and ATTaz_0_4G14310 and AtCg00070 and AtCg00080 and AtCg00220 and AtCg00300 and AtCg00550 and AtCg00560 and AtCg00570 and AtCg00580 and AtCg00690 and AtCg00700) or (ATTaz_0_CG10190 and ATTaz_0_CG10310 and ATTaz_0_CG10360 and ATTaz_0_CG10700 and ATTaz_0_CG11080 and ATTaz_0_1G15460 and ATTaz_0_1G42060 and ATTaz_0_1G59500 and ATTaz_0_1G70150 and ATTaz_0_2G13910 and ATTaz_0_2G29660 and ATTaz_0_3G30370 and ATTaz_0_3G46400 and ATTaz_0_4G14310 and AtCg00070 and AtCg00080 and AtCg00220 and AtCg00300 and AtCg00550 and AtCg00560 and AtCg00570 and AtCg00580 and AtCg00690 and AtCg00700) or (ATTaz_0_CG10110 and ATTaz_0_CG10310 and ATTaz_0_CG10360 and ATTaz_0_CG10860 and ATTaz_0_CG10990 and ATTaz_0_1G15460 and ATTaz_0_1G42060 and ATTaz_0_1G59500 and ATTaz_0_1G70150 and ATTaz_0_2G13910 and ATTaz_0_2G29660 and ATTaz_0_3G30370 and ATTaz_0_3G46400 and ATTaz_0_4G14310 and AtCg00070 and AtCg00080 and AtCg00220 and AtCg00300 and AtCg00550 and AtCg00560 and AtCg00570 and AtCg00580 and AtCg00690 and AtCg00700) or (ATTaz_0_CG10110 and ATTaz_0_CG10310 and ATTaz_0_CG10360 and ATTaz_0_CG10850 and ATTaz_0_CG11000 and ATTaz_0_1G15460 and ATTaz_0_1G42060 and ATTaz_0_1G59500 and ATTaz_0_1G70150 and ATTaz_0_2G13910 and ATTaz_0_2G29660 and ATTaz_0_3G30370 and ATTaz_0_3G46400 and ATTaz_0_4G14310 and AtCg00070 and AtCg00080 and AtCg00220 and AtCg00300 and AtCg00550 and AtCg00560 and AtCg00570 and AtCg00580 and AtCg00690 and AtCg00700) or (ATTaz_0_CG10050 and ATTaz_0_CG10250 and ATTaz_0_CG10360 and ATTaz_0_CG10850 and ATTaz_0_CG11080 and ATTaz_0_1G15460 and ATTaz_0_1G42060 and ATTaz_0_1G59500 and ATTaz_0_1G70150 and ATTaz_0_2G13910 and ATTaz_0_2G29660 and ATTaz_0_3G30370 and ATTaz_0_3G46400 and ATTaz_0_4G14310 and AtCg00070 and AtCg00080 and AtCg00220 and AtCg00300 and AtCg00550 and AtCg00560 and AtCg00570 and AtCg00580 and AtCg00690 and AtCg00700) or (ATTaz_0_CG10190 and ATTaz_0_CG10250 and ATTaz_0_CG10360 and ATTaz_0_CG10700 and ATTaz_0_CG11080 and ATTaz_0_1G15460 and ATTaz_0_1G42060 and ATTaz_0_1G59500 and ATTaz_0_1G70150 and ATTaz_0_2G13910 and ATTaz_0_2G29660 and ATTaz_0_3G30370 and ATTaz_0_3G46400 and ATTaz_0_4G14310 and AtCg00070 and AtCg00080 and AtCg00220 and AtCg00300 and AtCg00550 and AtCg00560 and AtCg00570 and AtCg00580 and AtCg00690 and AtCg00700) or (ATTaz_0_CG10190 and ATTaz_0_CG10310 and ATTaz_0_CG10360 and ATTaz_0_CG10850 and ATTaz_0_CG10860 and ATTaz_0_1G15460 and ATTaz_0_1G42060 and ATTaz_0_1G59500 and ATTaz_0_1G70150 and ATTaz_0_2G13910 and ATTaz_0_2G29660 and ATTaz_0_3G30370 and ATTaz_0_3G46400 and ATTaz_0_4G14310 and AtCg00070 and AtCg00080 and AtCg00220 and AtCg00300 and AtCg00550 and AtCg00560 and AtCg00570 and AtCg00580 and AtCg00690 and AtCg00700) or (ATTaz_0_CG10110 and ATTaz_0_CG10250 and ATTaz_0_CG10360 and ATTaz_0_CG10860 and ATTaz_0_CG10990 and ATTaz_0_1G15460 and ATTaz_0_1G42060 and ATTaz_0_1G59500 and ATTaz_0_1G70150 and ATTaz_0_2G13910 and ATTaz_0_2G29660 and ATTaz_0_3G30370 and ATTaz_0_3G46400 and ATTaz_0_4G14310 and AtCg00070 and AtCg00080 and AtCg00220 and AtCg00300 and AtCg00550 and AtCg00560 and AtCg00570 and AtCg00580 and AtCg00690 and AtCg00700) or (ATTaz_0_CG10110 and ATTaz_0_CG10250 and ATTaz_0_CG10360 and ATTaz_0_CG10850 and ATTaz_0_CG11000 and ATTaz_0_1G15460 and ATTaz_0_1G42060 and ATTaz_0_1G59500 and ATTaz_0_1G70150 and ATTaz_0_2G13910 and ATTaz_0_2G29660 and ATTaz_0_3G30370 and ATTaz_0_3G46400 and ATTaz_0_4G14310 and AtCg00070 and AtCg00080 and AtCg00220 and AtCg00300 and AtCg00550 and AtCg00560 and AtCg00570 and AtCg00580 and AtCg00690 and AtCg00700) or (ATTaz_0_CG10050 and ATTaz_0_CG10310 and ATTaz_0_CG10360 and ATTaz_0_CG10860 and ATTaz_0_CG10990 and ATTaz_0_1G15460 and ATTaz_0_1G42060 and ATTaz_0_1G59500 and ATTaz_0_1G70150 and ATTaz_0_2G13910 and ATTaz_0_2G29660 and ATTaz_0_3G30370 and ATTaz_0_3G46400 and ATTaz_0_4G14310 and AtCg00070 and AtCg00080 and AtCg00220 and AtCg00300 and AtCg00550 and AtCg00560 and AtCg00570 and AtCg00580 and AtCg00690 and AtCg00700) or (ATTaz_0_CG10050 and ATTaz_0_CG10310 and ATTaz_0_CG10360 and ATTaz_0_CG10850 and ATTaz_0_CG11000 and ATTaz_0_1G15460 and ATTaz_0_1G42060 and ATTaz_0_1G59500 and ATTaz_0_1G70150 and ATTaz_0_2G13910 and ATTaz_0_2G29660 and ATTaz_0_3G30370 and ATTaz_0_3G46400 and ATTaz_0_4G14310 and AtCg00070 and AtCg00080 and AtCg00220 and AtCg00300 and AtCg00550 and AtCg00560 and AtCg00570 and AtCg00580 and AtCg00690 and AtCg00700) or (ATTaz_0_CG10190 and ATTaz_0_CG10310 and ATTaz_0_CG10360 and ATTaz_0_CG10710 and ATTaz_0_CG10990 and ATTaz_0_1G15460 and ATTaz_0_1G42060 and ATTaz_0_1G59500 and ATTaz_0_1G70150 and ATTaz_0_2G13910 and ATTaz_0_2G29660 and ATTaz_0_3G30370 and ATTaz_0_3G46400 and ATTaz_0_4G14310 and AtCg00070 and AtCg00080 and AtCg00220 and AtCg00300 and AtCg00550 and AtCg00560 and AtCg00570 and AtCg00580 and AtCg00690 and AtCg00700) or (ATTaz_0_CG10190 and ATTaz_0_CG10310 and ATTaz_0_CG10360 and ATTaz_0_CG10700 and ATTaz_0_CG11000 and ATTaz_0_1G15460 and ATTaz_0_1G42060 and ATTaz_0_1G59500 and ATTaz_0_1G70150 and ATTaz_0_2G13910 and ATTaz_0_2G29660 and ATTaz_0_3G30370 and ATTaz_0_3G46400 and ATTaz_0_4G14310 and AtCg00070 and AtCg00080 and AtCg00220 and AtCg00300 and AtCg00550 and AtCg00560 and AtCg00570 and AtCg00580 and AtCg00690 and AtCg00700) or (ATTaz_0_CG10110 and ATTaz_0_CG10310 and ATTaz_0_CG10360 and ATTaz_0_CG10700 and ATTaz_0_CG11080 and ATTaz_0_1G15460 and ATTaz_0_1G42060 and ATTaz_0_1G59500 and ATTaz_0_1G70150 and ATTaz_0_2G13910 and ATTaz_0_2G29660 and ATTaz_0_3G30370 and ATTaz_0_3G46400 and ATTaz_0_4G14310 and AtCg00070 and AtCg00080 and AtCg00220 and AtCg00300 and AtCg00550 and AtCg00560 and AtCg00570 and AtCg00580 and AtCg00690 and AtCg00700) or (ATTaz_0_CG10190 and ATTaz_0_CG10250 and ATTaz_0_CG10360 and ATTaz_0_CG10850 and ATTaz_0_CG10860 and ATTaz_0_1G15460 and ATTaz_0_1G42060 and ATTaz_0_1G59500 and ATTaz_0_1G70150 and ATTaz_0_2G13910 and ATTaz_0_2G29660 and ATTaz_0_3G30370 and ATTaz_0_3G46400 and ATTaz_0_4G14310 and AtCg00070 and AtCg00080 and AtCg00220 and AtCg00300 and AtCg00550 and AtCg00560 and AtCg00570 and AtCg00580 and AtCg00690 and AtCg00700) or (ATTaz_0_CG10050 and ATTaz_0_CG10250 and ATTaz_0_CG10360 and ATTaz_0_CG10860 and ATTaz_0_CG10990 and ATTaz_0_1G15460 and ATTaz_0_1G42060 and ATTaz_0_1G59500 and ATTaz_0_1G70150 and ATTaz_0_2G13910 and ATTaz_0_2G29660 and ATTaz_0_3G30370 and ATTaz_0_3G46400 and ATTaz_0_4G14310 and AtCg00070 and AtCg00080 and AtCg00220 and AtCg00300 and AtCg00550 and AtCg00560 and AtCg00570 and AtCg00580 and AtCg00690 and AtCg00700) or (ATTaz_0_CG10050 and ATTaz_0_CG10250 and ATTaz_0_CG10360 and ATTaz_0_CG10850 and ATTaz_0_CG11000 and ATTaz_0_1G15460 and ATTaz_0_1G42060 and ATTaz_0_1G59500 and ATTaz_0_1G70150 and ATTaz_0_2G13910 and ATTaz_0_2G29660 and ATTaz_0_3G30370 and ATTaz_0_3G46400 and ATTaz_0_4G14310 and AtCg00070 and AtCg00080 and AtCg00220 and AtCg00300 and AtCg00550 and AtCg00560 and AtCg00570 and AtCg00580 and AtCg00690 and AtCg00700) or (ATTaz_0_CG10190 and ATTaz_0_CG10310 and ATTaz_0_CG10360 and ATTaz_0_CG10560 and ATTaz_0_CG11080 and ATTaz_0_1G15460 and ATTaz_0_1G42060 and ATTaz_0_1G59500 and ATTaz_0_1G70150 and ATTaz_0_2G13910 and ATTaz_0_2G29660 and ATTaz_0_3G30370 and ATTaz_0_3G46400 and ATTaz_0_4G14310 and AtCg00070 and AtCg00080 and AtCg00220 and AtCg00300 and AtCg00550 and AtCg00560 and AtCg00570 and AtCg00580 and AtCg00690 and AtCg00700) or (ATTaz_0_CG10190 and ATTaz_0_CG10250 and ATTaz_0_CG10360 and ATTaz_0_CG10710 and ATTaz_0_CG10990 and ATTaz_0_1G15460 and ATTaz_0_1G42060 and ATTaz_0_1G59500 and ATTaz_0_1G70150 and ATTaz_0_2G13910 and ATTaz_0_2G29660 and ATTaz_0_3G30370 and ATTaz_0_3G46400 and ATTaz_0_4G14310 and AtCg00070 and AtCg00080 and AtCg00220 and AtCg00300 and AtCg00550 and AtCg00560 and AtCg00570 and AtCg00580 and AtCg00690 and AtCg00700) or (ATTaz_0_CG10190 and ATTaz_0_CG10250 and ATTaz_0_CG10360 and ATTaz_0_CG10700 and ATTaz_0_CG11000 and ATTaz_0_1G15460 and ATTaz_0_1G42060 and ATTaz_0_1G59500 and ATTaz_0_1G70150 and ATTaz_0_2G13910 and ATTaz_0_2G29660 and ATTaz_0_3G30370 and ATTaz_0_3G46400 and ATTaz_0_4G14310 and AtCg00070 and AtCg00080 and AtCg00220 and AtCg00300 and AtCg00550 and AtCg00560 and AtCg00570 and AtCg00580 and AtCg00690 and AtCg00700) or (ATTaz_0_CG10110 and ATTaz_0_CG10250 and ATTaz_0_CG10360 and ATTaz_0_CG10700 and ATTaz_0_CG11080 and ATTaz_0_1G15460 and ATTaz_0_1G42060 and ATTaz_0_1G59500 and ATTaz_0_1G70150 and ATTaz_0_2G13910 and ATTaz_0_2G29660 and ATTaz_0_3G30370 and ATTaz_0_3G46400 and ATTaz_0_4G14310 and AtCg00070 and AtCg00080 and AtCg00220 and AtCg00300 and AtCg00550 and AtCg00560 and AtCg00570 and AtCg00580 and AtCg00690 and AtCg00700) or (ATTaz_0_CG10050 and ATTaz_0_CG10310 and ATTaz_0_CG10360 and ATTaz_0_CG10700 and ATTaz_0_CG11080 and ATTaz_0_1G15460 and ATTaz_0_1G42060 and ATTaz_0_1G59500 and ATTaz_0_1G70150 and ATTaz_0_2G13910 and ATTaz_0_2G29660 and ATTaz_0_3G30370 and ATTaz_0_3G46400 and ATTaz_0_4G14310 and AtCg00070 and AtCg00080 and AtCg00220 and AtCg00300 and AtCg00550 and AtCg00560 and AtCg00570 and AtCg00580 and AtCg00690 and AtCg00700) or (ATTaz_0_CG10110 and ATTaz_0_CG10310 and ATTaz_0_CG10360 and ATTaz_0_CG10850 and ATTaz_0_CG10860 and ATTaz_0_1G15460 and ATTaz_0_1G42060 and ATTaz_0_1G59500 and ATTaz_0_1G70150 and ATTaz_0_2G13910 and ATTaz_0_2G29660 and ATTaz_0_3G30370 and ATTaz_0_3G46400 and ATTaz_0_4G14310 and AtCg00070 and AtCg00080 and AtCg00220 and AtCg00300 and AtCg00550 and AtCg00560 and AtCg00570 and AtCg00580 and AtCg00690 and AtCg00700) or (ATTaz_0_CG10110 and ATTaz_0_CG10310 and ATTaz_0_CG10360 and ATTaz_0_CG10710 and ATTaz_0_CG10990 and ATTaz_0_1G15460 and ATTaz_0_1G42060 and ATTaz_0_1G59500 and ATTaz_0_1G70150 and ATTaz_0_2G13910 and ATTaz_0_2G29660 and ATTaz_0_3G30370 and ATTaz_0_3G46400 and ATTaz_0_4G14310 and AtCg00070 and AtCg00080 and AtCg00220 and AtCg00300 and AtCg00550 and AtCg00560 and AtCg00570 and AtCg00580 and AtCg00690 and AtCg00700) or (ATTaz_0_CG10110 and ATTaz_0_CG10310 and ATTaz_0_CG10360 and ATTaz_0_CG10700 and ATTaz_0_CG11000 and ATTaz_0_1G15460 and ATTaz_0_1G42060 and ATTaz_0_1G59500 and ATTaz_0_1G70150 and ATTaz_0_2G13910 and ATTaz_0_2G29660 and ATTaz_0_3G30370 and ATTaz_0_3G46400 and ATTaz_0_4G14310 and AtCg00070 and AtCg00080 and AtCg00220 and AtCg00300 and AtCg00550 and AtCg00560 and AtCg00570 and AtCg00580 and AtCg00690 and AtCg00700) or (ATTaz_0_CG10190 and ATTaz_0_CG10250 and ATTaz_0_CG10360 and ATTaz_0_CG10560 and ATTaz_0_CG11080 and ATTaz_0_1G15460 and ATTaz_0_1G42060 and ATTaz_0_1G59500 and ATTaz_0_1G70150 and ATTaz_0_2G13910 and ATTaz_0_2G29660 and ATTaz_0_3G30370 and ATTaz_0_3G46400 and ATTaz_0_4G14310 and AtCg00070 and AtCg00080 and AtCg00220 and AtCg00300 and AtCg00550 and AtCg00560 and AtCg00570 and AtCg00580 and AtCg00690 and AtCg00700) or (ATTaz_0_CG10050 and ATTaz_0_CG10250 and ATTaz_0_CG10360 and ATTaz_0_CG10700 and ATTaz_0_CG11080 and ATTaz_0_1G15460 and ATTaz_0_1G42060 and ATTaz_0_1G59500 and ATTaz_0_1G70150 and ATTaz_0_2G13910 and ATTaz_0_2G29660 and ATTaz_0_3G30370 and ATTaz_0_3G46400 and ATTaz_0_4G14310 and AtCg00070 and AtCg00080 and AtCg00220 and AtCg00300 and AtCg00550 and AtCg00560 and AtCg00570 and AtCg00580 and AtCg00690 and AtCg00700) or (ATTaz_0_CG10110 and ATTaz_0_CG10250 and ATTaz_0_CG10360 and ATTaz_0_CG10850 and ATTaz_0_CG10860 and ATTaz_0_1G15460 and ATTaz_0_1G42060 and ATTaz_0_1G59500 and ATTaz_0_1G70150 and ATTaz_0_2G13910 and ATTaz_0_2G29660 and ATTaz_0_3G30370 and ATTaz_0_3G46400 and ATTaz_0_4G14310 and AtCg00070 and AtCg00080 and AtCg00220 and AtCg00300 and AtCg00550 and AtCg00560 and AtCg00570 and AtCg00580 and AtCg00690 and AtCg00700) or (ATTaz_0_CG10050 and ATTaz_0_CG10310 and ATTaz_0_CG10360 and ATTaz_0_CG10850 and ATTaz_0_CG10860 and ATTaz_0_1G15460 and ATTaz_0_1G42060 and ATTaz_0_1G59500 and ATTaz_0_1G70150 and ATTaz_0_2G13910 and ATTaz_0_2G29660 and ATTaz_0_3G30370 and ATTaz_0_3G46400 and ATTaz_0_4G14310 and AtCg00070 and AtCg00080 and AtCg00220 and AtCg00300 and AtCg00550 and AtCg00560 and AtCg00570 and AtCg00580 and AtCg00690 and AtCg00700) or (ATTaz_0_CG10190 and ATTaz_0_CG10310 and ATTaz_0_CG10360 and ATTaz_0_CG10710 and ATTaz_0_CG10850 and ATTaz_0_1G15460 and ATTaz_0_1G42060 and ATTaz_0_1G59500 and ATTaz_0_1G70150 and ATTaz_0_2G13910 and ATTaz_0_2G29660 and ATTaz_0_3G30370 and ATTaz_0_3G46400 and ATTaz_0_4G14310 and AtCg00070 and AtCg00080 and AtCg00220 and AtCg00300 and AtCg00550 and AtCg00560 and AtCg00570 and AtCg00580 and AtCg00690 and AtCg00700) or (ATTaz_0_CG10190 and ATTaz_0_CG10310 and ATTaz_0_CG10360 and ATTaz_0_CG10700 and ATTaz_0_CG10860 and ATTaz_0_1G15460 and ATTaz_0_1G42060 and ATTaz_0_1G59500 and ATTaz_0_1G70150 and ATTaz_0_2G13910 and ATTaz_0_2G29660 and ATTaz_0_3G30370 and ATTaz_0_3G46400 and ATTaz_0_4G14310 and AtCg00070 and AtCg00080 and AtCg00220 and AtCg00300 and AtCg00550 and AtCg00560 and AtCg00570 and AtCg00580 and AtCg00690 and AtCg00700) or (ATTaz_0_CG10190 and ATTaz_0_CG10310 and ATTaz_0_CG10360 and

Subsystem: Lightreactions